Pathway: Ascorbate and aldarate metabolism - Thermotoga sp. RQ7
KEGG pathway thr00053
Organism: Thermotoga sp. RQ7 (Prokaryotes > Bacteria > Thermotogota > Thermotoga)
The steps and any description are KEGG's general ones. This genome's genes are matched to them by orthology.
Class: Metabolism > Carbohydrate metabolism

## Reactions
- UDP-glucose => UDP-glucuronate. UDP-glucose + H2O + 2 NAD+ <=> UDP-glucuronate + 2 NADH + 2 H+ (R00286, EC 1.1.1.22). Catalysed by UDPglucose 6-dehydrogenase: TRQ7_01590.
- beta-D-Glucuronoside => D-Glucuronate. H2O + beta-D-Glucuronoside <=> D-Glucuronate + Alcohol (R01478, EC 3.2.1.31). Catalysed by beta-glucuronidase: TRQ7_09015.
- L-Ribulose 5-phosphate <=> D-Xylulose 5-phosphate (R05850, EC 5.1.3.4). Catalysed by L-ribulose-5-phosphate 4-epimerase: TRQ7_03410.
